NCI_H226 (SysBioChalmers/EnzymeConstrained_humanModels), a genome-scale metabolic model of Homo sapiens: subsystems with one or two reactions

Nitrogen metabolism
1. HMR_5407, EC 4.2.1.1
   CO2 + H2O <-> carbonate  (extracellular)
   Genes: CA2 or CA9 or NAE1 or CA5B
   Evidence: PMID 10938543, 11493685, 12713833, 12747791, 14640555, 17259996, 17504134, 17826101, 7011879, 7672338

Fatty acid desaturation (odd-chain)
1. Stearoyl Coenzyme A 9-Desaturase, EC 1.14.19.1
   H+ + heptadecanoyl-CoA + NADPH + O2 -> (10Z)-heptadecenoyl-CoA + 2 H2O + NADP+  (cytosol)
   Genes: SCD or SCD5
2. Stearoyl Coenzyme A 9-Desaturase, EC 1.14.19.1
   H+ + heptadecanoyl-CoA + NADPH + O2 -> 9-heptadecenoyl-CoA + 2 H2O + NADP+  (cytosol)
   Genes: SCD or SCD5

Lipoic acid metabolism
1. Dihydrolipoyl Dehydrogenase, EC 1.8.1.4
   H+ + lipoic acid + NADH <-> dihydrolipoate + NAD+  (cytosol)
   Genes: DLD

Beta oxidation of odd-chain fatty acids (peroxisomal)
1. HMR 3056
   10 CoA + 10 H2O + 10 NAD+ + 10 O2 + tricosanoyl-CoA -> 10 acetyl-CoA + 10 H+ + 10 H2O2 + 10 NADH + propanoyl-CoA  (peroxisome)
   Evidence: PMID 16756494

Heme synthesis
1. Protoporphyrinogen Oxidase, Mitochondrial, EC 1.3.3.4
   3 O2 + 2 protoporphyrinogen IX -> 6 H2O + 2 protoporphyrin  (mitochondria)
   Genes: PPOX
   Evidence: PMID 8771201
2. Ferrochelatase, Mitochondrial, EC 4.99.1.1
   Fe2+ + protoporphyrin -> 2 H+ + heme  (mitochondria)
   Genes: FECH
   Evidence: PMID 7983009

Heme degradation
1. Heme Oxygenase 1, EC 1.14.99.3
   5 H+ + heme + 3 NADPH + 3 O2 -> biliverdin + CO + Fe2+ + 3 H2O + 3 NADP+  (cytosol)
   Genes: HMOX1 or HMOX2
   Evidence: PMID 16356137
2. UDP-Glucuronosyltransferase 1-10 Precursor, Cytosol
   bilirubin + UDP-glucuronate <-> bilirubin-monoglucuronoside + UDP  (cytosol)
   Evidence: PMID 21749716

Phenylalanine metabolism
1. Phenylalanine Transaminase, Mitochondrial, EC 2.6.1.58
   AKG + phenylalanine <-> glutamate + phenylpyruvate  (mitochondria)
   Genes: GOT2

CoA synthesis
1. Phosphopantothenate-Cysteine Ligase, EC 3.1.3.4
   ATP + cysteine + D-4-phosphopantothenate -> (R)-4-phosphopantothenoyl-cysteine + AMP + H+ + PPi  (cytosol)
   Genes: PPCS